AGORA 1.03 Actinomyces cardiffensis F0333: genome-scale metabolic model of Actinomyces cardiffensis F0333
AGORA reconstructs the metabolism of human gut microbes semi-automatically (Magnusdottir et al. 2017, PMID 27893703).

The model has 1066 reactions, 959 metabolites and 578 genes. Metabolites by compartment: cytosol 842, extracellular space 117.

Subsystems (reactions, genes):
- Transport, extracellular: 129, 53
- Glycerophospholipid metabolism: 127, 15
- Exchange/demand reaction: 126, 103
- Fatty acid synthesis: 82, 9
- Nucleotide interconversion: 66, 33
- Cell wall biosynthesis: 51, 19
- Valine, leucine, and isoleucine metabolism: 27, 17
- Folate metabolism: 25, 15
- Glycolysis/gluconeogenesis: 24, 26
- Ubiquinone and other terpenoid-quinone biosynthesis: 22, 10
- Citric acid cycle: 20, 20
- Arginine and proline metabolism: 19, 14
- Peptide metabolism: 18, 5
- Pentose phosphate pathway: 18, 17
- Methionine and cysteine metabolism: 15, 12
- NAD metabolism: 15, 12
- Pyruvate metabolism: 14, 18
- Glycine, serine, alanine, and threonine metabolism: 13, 13
- Terpenoid backbone biosynthesis: 13, 7
- CoA synthesis: 12, 13
- Aminosugar metabolism: 12, 15
- Purine synthesis: 12, 13
- Pyrimidine synthesis: 12, 12
- Histidine metabolism: 12, 13
- Purine catabolism: 11, 8
- Phenylalanine metabolism: 11, 13
- Reactions with no subsystem: 10, 27
- Pyrimidine catabolism: 10, 5
- Propanoate metabolism: 8, 14
- Vitamin B6 metabolism: 8, 6
- Vitamin B12 metabolism: 8, 2
- Starch and sucrose metabolism: 8, 5
- Thiamine metabolism: 8, 9
- Alanine and aspartate metabolism: 7, 7
- Fructose and mannose metabolism: 7, 8
- Urea cycle: 6, 5
- Vitamin B2 metabolism: 6, 5
- Glutamate metabolism: 6, 6
- Tryptophan metabolism: 6, 5
- Pentose and glucuronate interconversions: 5, 6
- Lysine metabolism: 5, 4
- Nucleotide salvage pathway: 4, 5
- Butanoate metabolism: 3, 2
- Galactose metabolism: 3, 5
- Tyrosine metabolism: 3, 4
- Inositol phosphate metabolism: 3, 1
- beta-Alanine metabolism: 2, 2
- Glutathione metabolism: 2, 5
- Heme synthesis: 2, 2
- Cholesterol metabolism: 2, 2
- Nucleotide sugar metabolism: 2, 2
- Miscellaneous: 2, 0
- Squalene and cholesterol synthesis: 2, 2
- Lipopolysaccharide biosynthesis: 2, 2
- Nitrogen metabolism: 2, 4
- ROS detoxification: 2, 2
- Sulfur metabolism: 2, 2
- Unassigned: 2, 1
- Biotin metabolism: 1, 1
- Fatty acid oxidation: 1, 1
- Ascorbate and aldarate metabolism: 1, 1
- tRNA Charging: 1, 1
- Tetrahydrobiopterin metabolism: 1, 1
- Benzoate degradation: 1, 1
- Glyoxylate and dicarboxylate metabolism: 1, 1
- Oxidative phosphorylation: 1, 1
- Plant polysaccharide degradation: 1, 1
- Lipoate metabolism: 1, 1
- Others: 1, 1
- CoA catabolism: 1, 2

Biomass reaction biomass230: 0.0079397 10-Formyltetrahydrofolate + 0.0079397 2-Demethylmenaquinone 8 + 0.0079397 5-Methyltetrahydrofolate + 0.0079397 acyl carrier protein + 0.0018061 Peptidoglycan polymer (n subunits) + 0.0079397 Adenosylcobalamin + 0.0018061 Anteisoheptadecanoyllipoteichoic acid (n=24), linked, unsubstituted + 0.0018061 Anteisoheptadecanoyllipoteichoic acid (n=24), linked, N-acetyl-D-glucosamine + 0.0018061 Anteisoheptadecanoyllipoteichoic acid (n=24), linked, D-alanine substituted + 0.0018061 Anteisoheptadecanoyllipoteichoic acid (n=24), linked, glucose substituted + 0.26756 L-alanine + 0.0079397 S-Adenosyl-L-methionine + 0.1934 L-argininium(1+) + 0.14833 L-asparagine + 0.14833 L-aspartate(1-) + 41.2914 ATP + 0.0079397 calcium(2+) + 0.0079397 Chloride + 0.0085871 cardiolipin (tetraoctadecanoyl, n-C18:0) + 0.0085871 cardiolipin (14-methyl-hexadecanoyl, anteiso-C17) + 0.0085871 cardiolipin (15-methyl-hexadecanoyl, iso-C17) + 0.0079397 Coenzyme A + 0.0079397 Co2+ + 0.026124 CTP + 0.0079397 Cu2+ + 0.056954 L-cysteine + 0.010348 dATP + 0.016522 dCTP + 0.016522 dGTP + DNA replication + 0.010348 dTTP + 0.0079397 Flavin adenine dinucleotide oxidized + 0.0079397 Fe2+ + 0.0079397 Fe3+ + 0.26101 L-glutamine + 0.26101 L-glutamate(1-) + 0.40933 Glycine + 0.0018061 glycerol teichoic acid (n=45), linked, unsubstituted + 0.0018061 glycerol teichoic acid (n=45), linked, D-ala substituted + 0.0018061 glycerol teichoic acid (n=45), linked, glucose substituted + 0.0079397 Reduced glutathione + 0.042403 GTP + 41.257 proton + 0.081948 L-histidine + 0.0018061 Isoheptadecanoyllipoteichoic acid (n=24), linked, unsubstituted + 0.0018061 Isoheptadecanoyllipoteichoic acid (n=24), linked, N-acetyl-D-glucosamine + 0.0018061 Isoheptadecanoyllipoteichoic acid (n=24), linked, D-alanine substituted + 0.0018061 Isoheptadecanoyllipoteichoic acid (n=24), linked, glucose substituted + 0.27043 L-isoleucine + 0.0079397 potassium + 0.34746 L-leucine + 0.3237 L-lysinium(1+) + 0.1135 L-methionine + 0.0079397 magnesium + 0.0079397 Mn2+ + 0.0079397 Menaquinone 8 + 0.0079397 Nicotinamide adenine dinucleotide + 0.0079397 Nicotinamide adenine dinucleotide phosphate + 0.0085871 phosphatidylethanolamine (dioctadecanoyl, n-C18:0) + 0.0085871 Phosphatidylethanolamine (14-methyl-hexadecanoyl, anteiso-C17) + 0.0085871 Phosphatidylethanolamine (15-methyl-hexadecanoyl, iso-C17) + 0.0085871 Phosphatidylglycerol (dioctadecanoyl, n-C18:0) + 0.0085871 Phosphatidylglycerol (14-methyl-hexadecanoyl, anteiso-C17) + 0.0085871 Phosphatidylglycerol (15-methyl-hexadecanoyl, iso-C17) + 0.17619 L-phenylalanine + 0.0079397 Protoheme + 0.16103 L-proline + Protein biosynthesis + 0.0079397 Putrescine + 0.0079397 Pyridoxal 5-phosphate + 0.0079397 Ubiquinone-8 + 0.0079397 Riboflavin + RNA transcription + 0.21675 L-serine + 0.0079397 Siroheme + 0.0079397 sulfate + 0.0079397 Spermidine + 0.0018061 Stearoyllipoteichoic acid (n=24), linked, unsubstituted + 0.0018061 Stearoyllipoteichoic acid (n=24), linked, N-acetyl-D-glucosamine + 0.0018061 Stearoyllipoteichoic acid (n=24), linked, D-alanine substituted + 0.0018061 Stearoyllipoteichoic acid (n=24), linked, glucose substituted + 0.0018061 minor teichoic acid (acetylgalactosamine glucose phosphate, n=30) + 0.0079397 5,6,7,8-Tetrahydrofolate + 0.0079397 Thiamine diphosphate + 0.18684 L-threonine + 0.054496 L-tryptophan + 0.11104 L-tyrosine + 0.0018061 Undecaprenyl diphosphate + 0.028225 UTP + 0.30772 L-valine + 0.0079397 Zinc => 0.0072242 Peptidoglycan polymer (n-1 subunits) + 41.257 ADP + 0.0079397 apoprotein + Produced biomass + 0.0079397 Cobinamide + 0.0079397 5,6-Dimethylbenzimidazole + 45.354 Water + 41.2491 hydrogenphosphate + 0.18489 Diphosphate